Histidine metabolism in an organism or community that the file does not name
Subsystem of acMicro-1_SEED_model (celawson87/reverseEcology), a genome-scale metabolic model of an organism or community that the file does not name. It holds 5 reactions and 6 genes.
The model file names no subsystems; reactions are grouped by the subsystem or pathway that their identifiers have in BiGG, VMH, KEGG or MetaCyc, so a group may be only a fragment of its pathway.

- Imidazole acetaldehyde + H2O + NAD → 2 H+ + NADH + 4-Imidazoleacetate in the cytosol_0. Imidazole acetaldehyde:NAD+ oxidoreductase (EC 1.2.1.3), encoded by acMicro-1_CDS_1065 or acMicro-1_CDS_1661.
- ATP + PRPP → PPi + Phosphoribosyl-ATP in the cytosol_0. 1-(5-Phospho-D-ribosyl)-ATP:pyrophosphate phosphoribosyl-transferase (EC 2.4.2.17), encoded by acMicro-1_CDS_919.
- H2O + Phosphoribosyl-ATP → Phosphoribosyl-AMP + PPi in the cytosol_0. Phosphoribosyl-ATP pyrophosphohydrolase (EC 3.6.1.31), encoded by acMicro-1_CDS_918 and acMicro-1_CDS_921.
- H2O + Phosphoribosyl-AMP ⇌ phosphoribosylformiminoaicar-phosphate in the cytosol_0. 1-(5-phospho-D-ribosyl)-AMP 1,6-hydrolase (EC 3.5.4.19), encoded by acMicro-1_CDS_918 and acMicro-1_CDS_921.
- phosphoribulosylformimino-AICAR-phosphate + L-Glutamine → H+ + AICAR + L-Glutamate + D-erythro-imidazol-glycerol-phosphate in the cytosol_0. Imidazole-glycerol-3-phosphate synthase (EC 2.4.2.-, 4.1.3.-, 4.3.2.10), encoded by unknown gene and acMicro-1_CDS_920.